AGORA2 Klebsiella sp MS 92 3: Starch and sucrose metabolism
Organism: Klebsiella sp MS 92 3
22 reactions and 20 genes.
Reactions are grouped by the subsystem they have in other AGORA2 strains.

1. 1,4-beta-D-Glucan glucohydrolase (BGLA), EC 3.2.1.21
   cellobiose + H2O => 2 D-glucose  (cytoplasm)
   Genes: HMPREF9538_RS10125 or HMPREF9538_RS06330 or HMPREF9538_RS01025

2. beta-glucosidase (methyl-alpha-D-glucoside) (MADGBG), EC 3.2.1.21
   H2O + alpha-Methyl-D-glucoside <=> D-glucose + methanol  (cytoplasm)
   Genes: HMPREF9538_RS06330 or HMPREF9538_RS10125 or HMPREF9538_RS01025

3. beta-glucosidase (MBDGBG), EC 3.2.1.21
   H2O + beta-Methylglucoside <=> D-glucose + methanol  (cytoplasm)
   Genes: HMPREF9538_RS01025 or HMPREF9538_RS10125 or HMPREF9538_RS06330

4. beta-fructofuranosidase (FFSD), EC 3.2.1.26
   H2O + Sucrose 6-phosphate => D-Fructose + D-Glucose 6-phosphate  (cytoplasm)

5. alpha,alpha-trehalose-phosphate synthase (UDP-forming) (TRE6PS), EC 2.4.1.15
   D-Glucose 6-phosphate + UDPglucose => H+ + alpha,alpha-Trehalose 6-phosphate + UDP  (cytoplasm)
   Genes: HMPREF9538_RS19895

6. trehalose-6-phosphate hydrolase (TRE6PH), EC 3.2.1.93
   H2O + alpha,alpha-Trehalose 6-phosphate => D-Glucose 6-phosphate + D-glucose  (cytoplasm)
   Genes: HMPREF9538_RS00120

7. trehalose-phosphatase (TRE6PP), EC 3.1.3.12
   H2O + alpha,alpha-Trehalose 6-phosphate => phosphate + Trehalose  (cytoplasm)
   Genes: HMPREF9538_RS19900

8. maltose trehalose isomerase (MTI), EC 5.4.99.16
   Trehalose <=> Maltose  (cytoplasm)
   Genes: HMPREF9538_RS07010

9. Amylomaltase (maltotriose) (AMALT1), EC 2.4.1.25
   Maltose + maltotriose => D-glucose + Maltotetraose  (cytoplasm)
   Genes: HMPREF9538_RS30935 or HMPREF9538_RS23470

10. Amylomaltase (maltotetraose) (AMALT2), EC 2.4.1.25
   Maltose + Maltotetraose => D-glucose + maltopentaose  (cytoplasm)
   Genes: HMPREF9538_RS30935 or HMPREF9538_RS23470

11. Amylomaltase (maltopentaose) (AMALT3), EC 2.4.1.25
   Maltose + maltopentaose => D-glucose + Maltohexaose  (cytoplasm)
   Genes: HMPREF9538_RS23470 or HMPREF9538_RS30935

12. Amylomaltase (maltohexaose) (AMALT4), EC 2.4.1.25
   Maltose + Maltohexaose => D-glucose + maltoheptaose  (cytoplasm)
   Genes: HMPREF9538_RS30935 or HMPREF9538_RS23470

13. Maltodextrin phosphorylase (maltoheptaose) (MLTP3), EC 2.4.1.1
   maltoheptaose + phosphate <=> D-Glucose 1-phosphate + Maltohexaose  (cytoplasm)
   Genes: HMPREF9538_RS23480

14. Maltodextrin phosphorylase (maltopentaose) (MLTP1), EC 2.4.1.1
   maltopentaose + phosphate <=> D-Glucose 1-phosphate + Maltotetraose  (cytoplasm)
   Genes: HMPREF9538_RS23480

15. Maltodextrin phosphorylase (maltohexaose) (MLTP2), EC 2.4.1.1
   Maltohexaose + phosphate <=> D-Glucose 1-phosphate + maltopentaose  (cytoplasm)
   Genes: HMPREF9538_RS23480

16. Alpha-Glucosidase (MALT), EC 3.2.1.20
   H2O + Maltose => 2 D-glucose  (cytoplasm)
   Genes: HMPREF9538_RS09735

17. maltose O-acetyltransferase (MALTATr), EC 2.3.1.79
   Acetyl-CoA + Maltose <=> Acetyl-maltose + CoA  (cytoplasm)
   Genes: HMPREF9538_RS17330

18. Alpha, Alpha-Trehalase (TREH), EC 3.2.1.28
   H2O + Trehalose => 2 D-glucose  (cytoplasm)
   Genes: HMPREF9538_RS20785 or HMPREF9538_RS19365

19. glycogen synthase (ADPGlc) (GLCS1), EC 2.4.1.21
   ADP alpha-D-glucoside(2-) => ADP + Glycogen + H+  (cytoplasm)
   Genes: HMPREF9538_RS23515

20. glycogen phosphorylase (GLCP)
   Glycogen + phosphate => D-Glucose 1-phosphate  (cytoplasm)
   Genes: HMPREF9538_RS23480 or HMPREF9538_RS23510

21. maltose-6-phosphate hydrolase (MALT6PH), EC 3.2.1.122
   H2O + Maltose 6-phosphate => D-Glucose 6-phosphate + D-glucose  (cytoplasm)
   Genes: HMPREF9538_RS14275 or HMPREF9538_RS25375 or HMPREF9538_RS12780

22. UDPglucose Pyrophosphohydrolase (UDPGP), EC 3.6.1.45, 3.6.1.8, 3.6.1.9
   H2O + UDPglucose => D-Glucose 1-phosphate + 2 H+ + UMP  (cytoplasm)
   Genes: HMPREF9538_RS17225

Genes: HMPREF9538_RS30935, HMPREF9538_RS23470, HMPREF9538_RS10125, HMPREF9538_RS06330, HMPREF9538_RS01025, HMPREF9538_RS23480, HMPREF9538_RS23510, HMPREF9538_RS23515, HMPREF9538_RS09735, HMPREF9538_RS14275, HMPREF9538_RS25375, HMPREF9538_RS12780, HMPREF9538_RS17330, HMPREF9538_RS07010, HMPREF9538_RS00120, HMPREF9538_RS19900, HMPREF9538_RS19895, HMPREF9538_RS20785, HMPREF9538_RS19365, HMPREF9538_RS17225